One subsystem of Path2Models BMID000000142135, a genome-scale metabolic model of Helicobacter pylori (strain 35A): 5 reactions and 4 genes.
The model assigns no subsystems; reactions are grouped by the KEGG pathway of their KEGG reaction, so a group may be only a fragment of its pathway. Arrows are two-way because the pipeline did not curate directions.

1. R07765, EC 1.3.1.93
   H(+) + NADH(2-) + (2E)-Octadecenoyl-[acp] <=> Octadecanoyl-[acyl-carrier protein] + NAD(+)  (intracellular)
   Genes: HMPREF4655_20435

2. R07764, EC 4.2.1.134
   H2O + (2E)-Octadecenoyl-[acp] <=> 3-Hydroxyoctadecanoyl-[acp]  (intracellular)
   Genes: HMPREF4655_20237

3. R07763, EC 1.1.1.100
   H(+) + 3-Oxostearoyl-[acp] + NADPH <=> 3-Hydroxyoctadecanoyl-[acp] + NADP(+)  (intracellular)
   Genes: HMPREF4655_21040

4. R07759, EC 1.1.1.-, 1.1.1.211, 1.1.1.330
   H(+) + 3-oxooctadecanoyl-CoA(4-) + NADPH <=> 3-hydroxyoctadecanoyl-CoA(4-) + NADP(+)  (intracellular)
   Genes: HMPREF4655_21040

5. R07762, EC 2.3.1.179, 2.3.1.199, 2.3.1.41
   CO(2) + 3-Oxostearoyl-[acp] + holo-[acyl-carrier protein] <=> carboxyacetyl-[acyl-carrier protein] + palmitoyl-[acyl-carrier protein]  (intracellular)
   Genes: HMPREF4655_21042

Subsystem: Biosynthesis of unsaturated fatty acids